Sulfur cycle - Hahella aquimaris
KEGG pathway hahh01320
Organism: Hahella aquimaris (Prokaryotes > Bacteria > other Gammaproteobacteria > Hahella)
Projected from a reference pathway through KEGG orthologs, so not all of it need apply to this organism.
Class: Pathway map

Sulfur is one of the six most common chemical elements CHNOPS that constitute living organisms. This map shows a biogeochemical cycle of sulfur compounds and how different microorganisms are responsible for chemical transformations under different environments including atmospheric, hydrospheric and lithospheric environments. Details of chemical reactions and responsible enzymes are shown in map00920 for Sulfur metabolism. Here chemical transformations are represented by KEGG modules, including sulfur reduction from elemental sulfur to hydrogen sulfide by sulfur-reducing bacteria and archaea, sulfide oxidation from hydrogen sulfide to elemental sulfur by sulfur-oxidizing phototrophs, sulfur oxidataion from thiosulfate to sulfate by sulfur-oxidizing chemotrophs, dissimilatory sulfate reduction by sulfate-reducing bacteria and archaea, and assimilatory sulfate reduction by both prokaryotes and eukaryotes excluding animals.

Assimilatory sulfate reduction, sulfate => H2S (module M00176, partly present)
1) Sulfate => Adenylyl sulfate. ATP + Sulfate <=> Diphosphate + Adenylyl sulfate (R00529, EC 2.7.7.4). Catalysed by sulfate adenylyltransferase subunit 1: cysN (O5O45_01275); sulfate adenylyltransferase subunit 2: cysD (O5O45_01280).
2) Adenylyl sulfate => 3'-Phosphoadenylyl sulfate. ATP + Adenylyl sulfate <=> ADP + 3'-Phosphoadenylyl sulfate (R00509, EC 2.7.1.25). Catalysed by adenylylsulfate kinase: cysC (O5O45_13085), cysC (O5O45_29395).
3) 3'-Phosphoadenylyl sulfate => Sulfite. Thioredoxin + 3'-Phosphoadenylyl sulfate <=> Thioredoxin disulfide + Sulfite + Adenosine 3',5'-bisphosphate (R02021, EC 1.8.4.8). Catalysed by phosphoadenosine phosphosulfate reductase: O5O45_07525, O5O45_13435.
4) Sulfite => Hydrogen sulfide. Hydrogen sulfide + 3 NADP+ + 3 H2O <=> Sulfite + 3 NADPH + 3 H+ (R00858, EC 1.8.1.2). Catalysed by sulfite reductase (NADPH) hemoprotein beta-component: O5O45_06570.

Further reactions
Hydrogen sulfide => L-Cysteine. O-Acetyl-L-serine + Hydrogen sulfide <=> L-Cysteine + Acetate (R00897, EC 2.5.1.47). Catalysed by cysteine synthase: cysK (O5O45_13565), O5O45_27160.

Modules complete in this genome
Cysteine biosynthesis, serine => cysteine (M00021)
